A KEGG organism pathway
Organism: Listeria monocytogenes ATCC 19117 (serotype 4d) (Prokaryotes > Bacteria > Bacilli > Listeria) (part 1 of 2)
The steps and any description are KEGG's general ones. This genome's genes are matched to them by orthology.

Reaction sequence 1:
1. Chorismate <=> Isochorismate (R01717, EC 5.4.4.2). Catalysed by menaquinone-specific isochorismate synthase: menF (LMOATCC19117_1691).
2. Isochorismate => 2-Succinyl-5-enolpyruvyl-6-hydroxy-3-cyclohexene-1-carboxylate. Isochorismate + 2-Oxoglutarate <=> 2-Succinyl-5-enolpyruvyl-6-hydroxy-3-cyclohexene-1-carboxylate + CO2 (R08165, EC 2.2.1.9). Catalysed by 2-succinyl-5-enolpyruvyl-6-hydroxy-3-cyclohexene-1-carboxylate synthase: menD (LMOATCC19117_1690).
3. 2-Succinyl-5-enolpyruvyl-6-hydroxy-3-cyclohexene-1-carboxylate => (1R,6R)-6-Hydroxy-2-succinylcyclohexa-2,4-diene-1-carboxylate. 2-Succinyl-5-enolpyruvyl-6-hydroxy-3-cyclohexene-1-carboxylate <=> (1R,6R)-6-Hydroxy-2-succinylcyclohexa-2,4-diene-1-carboxylate + Pyruvate (R08166, EC 4.2.99.20). Catalysed by 2-succinyl-6-hydroxy-2,4-cyclohexadiene-1-carboxylate synthase: LMOATCC19117_1689.
4. (1R,6R)-6-Hydroxy-2-succinylcyclohexa-2,4-diene-1-carboxylate => 2-Succinylbenzoate. 2-Succinylbenzoate + H2O <=> (1R,6R)-6-Hydroxy-2-succinylcyclohexa-2,4-diene-1-carboxylate (R04031, EC 4.2.1.113). Catalysed by o-succinylbenzoate synthase: menC (LMOATCC19117_2530).
5. 2-Succinylbenzoate => 2-Succinylbenzoyl-CoA. ATP + 2-Succinylbenzoate + CoA <=> AMP + Diphosphate + 2-Succinylbenzoyl-CoA (R04030, EC 6.2.1.26). Catalysed by o-succinylbenzoate---CoA ligase: menE (LMOATCC19117_1687).
6. 2-Succinylbenzoyl-CoA => 1,4-Dihydroxy-2-naphthoyl-CoA. 2-Succinylbenzoyl-CoA <=> 1,4-Dihydroxy-2-naphthoyl-CoA + H2O (R07263, EC 4.1.3.36). Catalysed by naphthoate synthase: menB (LMOATCC19117_1688).
7. 1,4-Dihydroxy-2-naphthoyl-CoA => 1,4-Dihydroxy-2-naphthoate. 1,4-Dihydroxy-2-naphthoyl-CoA + H2O <=> 1,4-Dihydroxy-2-naphthoate + CoA (R07262, EC 3.1.2.28). Catalysed by 1,4-dihydroxy-2-naphthoyl-CoA hydrolase: LMOATCC19117_2393.
8. 1,4-Dihydroxy-2-naphthoate + all-trans-Polyprenyl diphosphate => Demethylmenaquinol. all-trans-Polyprenyl diphosphate + 1,4-Dihydroxy-2-naphthoate <=> Demethylmenaquinol + Diphosphate + CO2 (R10757, EC 2.5.1.74). Catalysed by 1,4-dihydroxy-2-naphthoate polyprenyltransferase: menA (LMOATCC19117_1692).
9. Demethylmenaquinol => Menaquinol. Demethylmenaquinol + S-Adenosyl-L-methionine <=> Menaquinol + S-Adenosyl-L-homocysteine (R09736, EC 2.1.1.163). Catalysed by demethylmenaquinone methyltransferase / 2-methoxy-6-polyprenyl-1,4-benzoquinol methylase: menH (LMOATCC19117_1949).

Reaction sequence 2:
1. L-Glutamyl-tRNA(Glu) => (S)-4-Amino-5-oxopentanoate. L-Glutamyl-tRNA(Glu) + NADPH + H+ <=> (S)-4-Amino-5-oxopentanoate + tRNA(Glu) + NADP+ (R04109, EC 1.2.1.70). Catalysed by glutamyl-tRNA reductase: hemA (LMOATCC19117_1568).
2. (S)-4-Amino-5-oxopentanoate => 5-Aminolevulinate. 5-Aminolevulinate <=> (S)-4-Amino-5-oxopentanoate (R02272, EC 5.4.3.8). Catalysed by glutamate-1-semialdehyde 2,1-aminomutase: hemL (LMOATCC19117_1564), gsaB (LMOATCC19117_1700).
3. 5-Aminolevulinate => Porphobilinogen. 2 5-Aminolevulinate <=> Porphobilinogen + 2 H2O (R00036, EC 4.2.1.24). Catalysed by porphobilinogen synthase: hemB (LMOATCC19117_1565).
4. Porphobilinogen => Hydroxymethylbilane. 4 Porphobilinogen + H2O <=> Hydroxymethylbilane + 4 Ammonia (R00084, EC 2.5.1.61). Catalysed by hydroxymethylbilane synthase: hemC (LMOATCC19117_1567).
5. Hydroxymethylbilane => Uroporphyrinogen III. Hydroxymethylbilane <=> Uroporphyrinogen III + H2O (R03165, EC 4.2.1.75). Catalysed by uroporphyrinogen-III synthase: hemD (LMOATCC19117_1566); uroporphyrinogen III methyltransferase / synthase: cobA (LMOATCC19117_1200).
6. Uroporphyrinogen III => Coproporphyrinogen III. Uroporphyrinogen III <=> Coproporphyrinogen III + 4 CO2 (R03197, EC 4.1.1.37). Catalysed by uroporphyrinogen decarboxylase: hemE (LMOATCC19117_2237).
7. Coproporphyrinogen III => Coproporphyrin III. Coproporphyrinogen III + 3 Oxygen <=> Coproporphyrin III + 3 Hydrogen peroxide (R04178, EC 1.3.3.15). Catalysed by protoporphyrinogen/coproporphyrinogen III oxidase: hemG (LMOATCC19117_0903).
8. Coproporphyrin III => Fe-coproporphyrin III. Fe-coproporphyrin III + 2 H+ <=> Coproporphyrin III + Fe2+ (R11329, EC 4.99.1.9). Catalysed by protoporphyrin/coproporphyrin ferrochelatase: hemH (LMOATCC19117_2236).
9. Fe-coproporphyrin III => Heme. Fe-coproporphyrin III + 2 Hydrogen peroxide <=> Heme + 2 CO2 + 4 H2O (R11522, EC 1.3.98.5). Catalysed by hydrogen peroxide-dependent heme synthase: LMOATCC19117_2135.

Reaction sequence 3 (genes listed for only part of it):
1. GTP => Formamidopyrimidine nucleoside triphosphate. GTP + H2O <=> Formamidopyrimidine nucleoside triphosphate (R00428, EC 3.5.4.16). Catalysed by GTP cyclohydrolase IA: folE (LMOATCC19117_1951).
2. Formamidopyrimidine nucleoside triphosphate => 2,5-Diaminopyrimidine nucleoside triphosphate. Formamidopyrimidine nucleoside triphosphate + H2O <=> 2,5-Diaminopyrimidine nucleoside triphosphate + Formate (R05046, EC 3.5.4.16). Catalysed by GTP cyclohydrolase IA: folE.
3. 2,5-Diaminopyrimidine nucleoside triphosphate <=> 2,5-Diamino-6-(5'-triphosphoryl-3',4'-trihydroxy-2'-oxopentyl)-amino-4-oxopyrimidine (R05048, EC 3.5.4.16). Catalysed by GTP cyclohydrolase IA: folE.
4. 2,5-Diamino-6-(5'-triphosphoryl-3',4'-trihydroxy-2'-oxopentyl)-amino-4-oxopyrimidine => 7,8-Dihydroneopterin 3'-triphosphate. 7,8-Dihydroneopterin 3'-triphosphate + H2O <=> 2,5-Diamino-6-(5'-triphosphoryl-3',4'-trihydroxy-2'-oxopentyl)-amino-4-oxopyrimidine (R04639, EC 3.5.4.16). Catalysed by GTP cyclohydrolase IA: folE.
5. 7,8-Dihydroneopterin 3'-triphosphate => Dihydroneopterin phosphate. 7,8-Dihydroneopterin 3'-triphosphate + H2O <=> Dihydroneopterin phosphate + Diphosphate (R04638, EC 3.6.1.67). Catalysed by dihydroneopterin triphosphate diphosphatase: LMOATCC19117_2709.
6. Dihydroneopterin phosphate => 7,8-Dihydroneopterin. Reaction R04621. No gene is listed for this step.
7. 7,8-Dihydroneopterin => 6-(Hydroxymethyl)-7,8-dihydropterin. 7,8-Dihydroneopterin <=> Glycolaldehyde + 6-(Hydroxymethyl)-7,8-dihydropterin (R03504, EC 4.1.2.25). Catalysed by 7,8-dihydroneopterin aldolase/epimerase/oxygenase: folB (LMOATCC19117_0233).
8. 6-(Hydroxymethyl)-7,8-dihydropterin => 6-Hydroxymethyl-7,8-dihydropterin diphosphate. ATP + 6-(Hydroxymethyl)-7,8-dihydropterin <=> AMP + 6-Hydroxymethyl-7,8-dihydropterin diphosphate (R03503, EC 2.7.6.3). Catalysed by 2-amino-4-hydroxy-6-hydroxymethyldihydropteridine diphosphokinase: folK (LMOATCC19117_0234).
9. From the product of step 7: 6-(Hydroxymethyl)-7,8-dihydropterin => Dihydropteroate. 6-(Hydroxymethyl)-7,8-dihydropterin + 4-Aminobenzoate <=> Dihydropteroate + H2O (R03066, EC 2.5.1.15). Catalysed by dihydropteroate synthase: folP (LMOATCC19117_0232).
10. From the product of step 8: 6-Hydroxymethyl-7,8-dihydropterin diphosphate => Dihydropteroate. 6-Hydroxymethyl-7,8-dihydropterin diphosphate + 4-Aminobenzoate <=> Diphosphate + Dihydropteroate (R03067, EC 2.5.1.15). Catalysed by dihydropteroate synthase: folP.
11. Dihydropteroate => Dihydrofolate. ATP + Dihydropteroate + L-Glutamate <=> ADP + Orthophosphate + Dihydrofolate (R02237, EC 6.3.2.12, 6.3.2.17). Catalysed by dihydrofolate synthase / folylpolyglutamate synthase: folC (LMOATCC19117_1562).
12. Dihydrofolate <=> Tetrahydrofolate. Tetrahydrofolate + NAD+ <=> Dihydrofolate + NADH + H+ (R00936, EC 1.5.1.3). Catalysed by dihydrofolate reductase: folA (LMOATCC19117_1892). Alternatively: Tetrahydrofolate + NADP+ <=> Dihydrofolate + NADPH + H+ (R00939, EC 1.5.1.3). Catalysed by dihydrofolate reductase: folA.

Reaction sequence 4:
1. UMP <=> UDP. ATP + UMP <=> ADP + UDP (R00158, EC 2.7.4.22). Catalysed by uridylate kinase: pyrH (LMOATCC19117_1320).
2. UDP <=> UTP. ATP + UDP <=> ADP + UTP (R00156, EC 2.7.4.6). Catalysed by nucleoside-diphosphate kinase: ndk (LMOATCC19117_1947).
3. UTP => CTP. ATP + UTP + Ammonia <=> ADP + Orthophosphate + CTP (R00571, EC 6.3.4.2). Catalysed by CTP synthase: pyrG (LMOATCC19117_2568). Alternatively: ATP + UTP + L-Glutamine + H2O <=> ADP + Orthophosphate + CTP + L-Glutamate (R00573, EC 6.3.4.2). Catalysed by CTP synthase: pyrG.
4. CTP <=> CDP. ATP + CDP <=> ADP + CTP (R00570, EC 2.7.4.6). Catalysed by nucleoside-diphosphate kinase: ndk.

Reaction sequence 5:
1. L-Aspartate => Iminoaspartate. L-Aspartate + Oxygen <=> Iminoaspartate + Hydrogen peroxide (R00481, EC 1.4.3.16). Catalysed by L-aspartate oxidase: nadB (LMOATCC19117_2035).
2. Iminoaspartate => Quinolinate. Quinolinate + 2 H2O + Orthophosphate <=> Iminoaspartate + Glycerone phosphate (R04292, EC 2.5.1.72). Catalysed by quinolinate synthase: nadA (LMOATCC19117_2037).
3. Quinolinate => Nicotinate D-ribonucleotide. Nicotinate D-ribonucleotide + Diphosphate + CO2 <=> Quinolinate + 5-Phospho-alpha-D-ribose 1-diphosphate (R03348, EC 2.4.2.19). Catalysed by nicotinate-nucleotide pyrophosphorylase (carboxylating): nadC (LMOATCC19117_2036).
4. Nicotinate D-ribonucleotide => Deamino-NAD+. ATP + Nicotinate D-ribonucleotide <=> Diphosphate + Deamino-NAD+ (R03005, EC 2.7.7.18). Catalysed by nicotinate-nucleotide adenylyltransferase: nadD (LMOATCC19117_1497).
5. Deamino-NAD+ => NAD+. ATP + Deamino-NAD+ + Ammonia <=> AMP + Diphosphate + NAD+ (R00189, EC 6.3.1.5). Catalysed by NAD+ synthase: nadE (LMOATCC19117_1109).

Reaction sequence 6:
1. L-Valine <=> 3-Methyl-2-oxobutanoic acid. L-Valine + 2-Oxoglutarate <=> 3-Methyl-2-oxobutanoic acid + L-Glutamate (R01214, EC 2.6.1.42). Catalysed by branched-chain amino acid aminotransferase: ilvE (LMOATCC19117_1000).
2. 3-Methyl-2-oxobutanoic acid => 2-Dehydropantoate. 5,10-Methylenetetrahydrofolate + 3-Methyl-2-oxobutanoic acid + H2O <=> Tetrahydrofolate + 2-Dehydropantoate (R01226, EC 2.1.2.11). Catalysed by 3-methyl-2-oxobutanoate hydroxymethyltransferase: panB (LMOATCC19117_1920).
3. 2-Dehydropantoate => (R)-Pantoate. (R)-Pantoate + NADP+ <=> 2-Dehydropantoate + NADPH + H+ (R02472, EC 1.1.1.169). Catalysed by 2-dehydropantoate 2-reductase: panE (LMOATCC19117_2065).
4. New starting compound: L-Aspartate => beta-Alanine. L-Aspartate <=> beta-Alanine + CO2 (R00489, EC 4.1.1.11). Catalysed by aspartate 1-decarboxylase: panD (LMOATCC19117_1918).
5. (R)-Pantoate + beta-Alanine => Pantothenate. ATP + (R)-Pantoate + beta-Alanine <=> AMP + Diphosphate + Pantothenate (R02473, EC 6.3.2.1). Catalysed by pantoate--beta-alanine ligase: panC (LMOATCC19117_1919).

Reaction sequence 7:
1. Pantothenate => D-4'-Phosphopantothenate. ATP + Pantothenate <=> ADP + D-4'-Phosphopantothenate (R03018, EC 2.7.1.33). Catalysed by type I pantothenate kinase: coaA (LMOATCC19117_0945); type III pantothenate kinase: LMOATCC19117_0228.
2. D-4'-Phosphopantothenate => (R)-4'-Phosphopantothenoyl-L-cysteine. CTP + D-4'-Phosphopantothenate + L-Cysteine <=> CMP + Diphosphate + (R)-4'-Phosphopantothenoyl-L-cysteine (R04231, EC 6.3.2.5). Catalysed by phosphopantothenoylcysteine decarboxylase / phosphopantothenate---cysteine ligase: coaBC (LMOATCC19117_1842).
3. (R)-4'-Phosphopantothenoyl-L-cysteine => Pantetheine 4'-phosphate. (R)-4'-Phosphopantothenoyl-L-cysteine <=> Pantetheine 4'-phosphate + CO2 (R03269, EC 4.1.1.36). Catalysed by phosphopantothenoylcysteine decarboxylase / phosphopantothenate---cysteine ligase: coaBC.
4. Pantetheine 4'-phosphate => Dephospho-CoA. ATP + Pantetheine 4'-phosphate <=> Diphosphate + Dephospho-CoA (R03035, EC 2.7.7.3). Catalysed by pantetheine-phosphate adenylyltransferase: coaD (LMOATCC19117_2072).
5. Dephospho-CoA => CoA. ATP + Dephospho-CoA <=> ADP + CoA (R00130, EC 2.7.1.24). Catalysed by dephospho-CoA kinase: coaE (LMOATCC19117_1574).

Reaction sequence 8:
1. GTP => (8S)-3',8-Cyclo-7,8-dihydroguanosine 5'-triphosphate. GTP + S-Adenosyl-L-methionine + Reduced acceptor <=> (8S)-3',8-Cyclo-7,8-dihydroguanosine 5'-triphosphate + 5'-Deoxyadenosine + L-Methionine + Acceptor (R09394, EC 4.1.99.22). Catalysed by GTP 3',8-cyclase: moaA (LMOATCC19117_1069).
2. (8S)-3',8-Cyclo-7,8-dihydroguanosine 5'-triphosphate => Precursor Z. (8S)-3',8-Cyclo-7,8-dihydroguanosine 5'-triphosphate + H2O <=> Precursor Z + Diphosphate (R11372, EC 4.6.1.17). Catalysed by cyclic pyranopterin monophosphate synthase: moaC (LMOATCC19117_1068).
3. Precursor Z => Molybdopterin. Precursor Z + 2 Thiocarboxy-[sulfur-carrier protein] <=> Molybdopterin + 2 Sulfur-carrier protein (R09395, EC 2.8.1.12). Catalysed by molybdopterin synthase catalytic subunit: moaE (LMOATCC19117_1066).
4. Molybdopterin => Adenylated molybdopterin. ATP + Molybdopterin <=> Diphosphate + Adenylated molybdopterin (R09726, EC 2.7.7.75). Catalysed by molybdopterin adenylyltransferase: moaB (LMOATCC19117_1070).
5. Adenylated molybdopterin => Molybdoenzyme molybdenum cofactor. Adenylated molybdopterin + Molybdate <=> Molybdoenzyme molybdenum cofactor + AMP + H2O (R09735, EC 2.10.1.1). Catalysed by molybdopterin molybdotransferase: moeA (LMOATCC19117_1064).

Reaction sequence 9:
1. IMP => N6-(1,2-Dicarboxyethyl)-AMP. GTP + IMP + L-Aspartate <=> GDP + Orthophosphate + N6-(1,2-Dicarboxyethyl)-AMP (R01135, EC 6.3.4.4). Catalysed by adenylosuccinate synthase: purA (LMOATCC19117_0064).
2. N6-(1,2-Dicarboxyethyl)-AMP => AMP. N6-(1,2-Dicarboxyethyl)-AMP <=> Fumarate + AMP (R01083, EC 4.3.2.2). Catalysed by adenylosuccinate lyase: purB (LMOATCC19117_1788).
3. AMP => ADP. ATP + AMP <=> 2 ADP (R00127, EC 2.7.4.3). Catalysed by adenylate kinase: adk (LMOATCC19117_2621).
4. ADP => ATP. ATP + NDP <=> ADP + Nucleoside triphosphate (R00331, EC 2.7.4.6). Catalysed by nucleoside-diphosphate kinase: ndk.

Reaction sequence 10:
1. Tetrahydrofolate => 5,10-Methylenetetrahydrofolate. 5,10-Methylenetetrahydrofolate + Glycine + H2O <=> Tetrahydrofolate + L-Serine (R00945, EC 2.1.2.1). Catalysed by glycine hydroxymethyltransferase: glyA (LMOATCC19117_2549).
2. 5,10-Methylenetetrahydrofolate <=> 5,10-Methenyltetrahydrofolate. 5,10-Methylenetetrahydrofolate + NADP+ <=> 5,10-Methenyltetrahydrofolate + NADPH (R01220, EC 1.5.1.5). Catalysed by methylenetetrahydrofolate dehydrogenase (NADP+) / methenyltetrahydrofolate cyclohydrolase: folD (LMOATCC19117_1367).
3. 5,10-Methenyltetrahydrofolate <=> 10-Formyltetrahydrofolate. 5,10-Methenyltetrahydrofolate + H2O <=> 10-Formyltetrahydrofolate + H+ (R01655, EC 3.5.4.9). Catalysed by methylenetetrahydrofolate dehydrogenase (NADP+) / methenyltetrahydrofolate cyclohydrolase: folD.
4. 10-Formyltetrahydrofolate => Tetrahydrofolate. Tetrahydrofolate + Formate + ATP <=> ADP + Orthophosphate + 10-Formyltetrahydrofolate (R00943, EC 6.3.4.3). Catalysed by formate--tetrahydrofolate ligase: fhs (LMOATCC19117_1895).

Reaction sequence 11 (genes listed for only part of it):
1. Uroporphyrinogen III => Precorrin 2. 2 S-Adenosyl-L-methionine + Uroporphyrinogen III <=> 2 S-Adenosyl-L-homocysteine + Precorrin 2 (R03194, EC 2.1.1.107). Catalysed by uroporphyrinogen III methyltransferase / synthase: cobA.
2. Precorrin 2 => Sirohydrochlorin. Precorrin 2 + NAD+ <=> Sirohydrochlorin + NADH + H+ (R03947, EC 1.3.1.76). Catalysed by precorrin-2 dehydrogenase: LMOATCC19117_1140.
3. Sirohydrochlorin => Cobalt-sirohydrochlorin. Sirohydrochlorin + Cobalt ion <=> Cobalt-sirohydrochlorin + 2 H+ (R05807, EC 4.99.1.3). Catalysed by sirohydrochlorin cobaltochelatase: cbiK (LMOATCC19117_1201).
4. Cobalt-sirohydrochlorin => Cobalt-factor III. Cobalt-sirohydrochlorin + S-Adenosyl-L-methionine <=> Cobalt-factor III + S-Adenosyl-L-homocysteine (R05808, EC 2.1.1.151). Catalysed by precorrin-2/cobalt-factor-2 C20-methyltransferase: cbiL (LMOATCC19117_1202).
5. Cobalt-factor III => Cobalt-precorrin 4. S-Adenosyl-L-methionine + Cobalt-factor III + Reduced acceptor <=> S-Adenosyl-L-homocysteine + Cobalt-precorrin 4 + Acceptor (R11580, EC 2.1.1.272). Catalysed by precorrin-3B C17-methyltransferase / cobalt-factor III methyltransferase: cbiH (LMOATCC19117_1198).
6. Cobalt-precorrin 4 => Cobalt-precorrin 5A. Cobalt-precorrin 4 + S-Adenosyl-L-methionine <=> Cobalt-precorrin 5A + S-Adenosyl-L-homocysteine (R05810, EC 2.1.1.271). Catalysed by precorrin-4/cobalt-precorrin-4 C11-methyltransferase: cbiF (LMOATCC19117_1197).
7. Cobalt-precorrin 5A => Cobalt-precorrin 5B. Reaction R07772. No gene is listed for this step.
8. Cobalt-precorrin 5B => Cobalt-precorrin 6. Cobalt-precorrin 5B + S-Adenosyl-L-methionine <=> Cobalt-precorrin 6 + S-Adenosyl-L-homocysteine (R07773, EC 2.1.1.195). Catalysed by cobalt-precorrin-5B (C1)-methyltransferase: cbiD (LMOATCC19117_1194).
9. Cobalt-precorrin 6 => Cobalt-dihydro-precorrin 6. Cobalt-precorrin 6 + NADH + H+ <=> Cobalt-dihydro-precorrin 6 + NAD+ (R05812, EC 1.3.1.106). Catalysed by precorrin-6A/cobalt-precorrin-6A reductase: cbiJ (LMOATCC19117_1199).
10. Cobalt-dihydro-precorrin 6 => Cobalt-precorrin 7. Cobalt-dihydro-precorrin 6 + S-Adenosyl-L-methionine <=> Cobalt-precorrin 7 + S-Adenosyl-L-homocysteine + CO2 (R07774, EC 2.1.1.196). Catalysed by cobalt-precorrin-6B (C15)-methyltransferase: cbiT (LMOATCC19117_1196).
11. Cobalt-precorrin 7 => Cobalt-precorrin 8. Cobalt-precorrin 7 + S-Adenosyl-L-methionine <=> Cobalt-precorrin 8 + S-Adenosyl-L-homocysteine (R07775, EC 2.1.1.289). Catalysed by cobalt-precorrin-7 (C5)-methyltransferase: cbiE (LMOATCC19117_1195).
12. Cobalt-precorrin 8 <=> Cobyrinate (R05814, EC 5.4.99.60). Catalysed by precorrin-8X/cobalt-precorrin-8 methylmutase: cobH (LMOATCC19117_1193).
13. Cobyrinate => Cob(II)yrinate a,c diamide. Cobyrinate + 2 L-Glutamine + 2 ATP + 2 H2O <=> Cob(II)yrinate a,c diamide + 2 L-Glutamate + 2 ADP + 2 Orthophosphate (R05815, EC 6.3.5.11). Catalysed by cobyrinic acid a,c-diamide synthase: cobB (LMOATCC19117_1191).

Reaction sequence 12:
1. L-Glutamate => L-Glutamyl-tRNA(Glu). tRNA(Glu) + L-Glutamate + ATP <=> L-Glutamyl-tRNA(Glu) + Diphosphate + AMP (R05578, EC 6.1.1.24). Catalysed by nondiscriminating glutamyl-tRNA synthetase: gltX (LMOATCC19117_0245).
2. L-Glutamyl-tRNA(Glu) => (S)-4-Amino-5-oxopentanoate. Reaction R04109 (hemA), as in step 1 of reaction sequence 2.
3. (S)-4-Amino-5-oxopentanoate => 5-Aminolevulinate. Reaction R02272 (hemL, gsaB), as in step 2 of reaction sequence 2.
4. 5-Aminolevulinate => Porphobilinogen. Reaction R00036 (hemB), as in step 3 of reaction sequence 2.
5. Porphobilinogen => Hydroxymethylbilane. Reaction R00084 (hemC), as in step 4 of reaction sequence 2.
6. Hydroxymethylbilane => Uroporphyrinogen III. Reaction R03165 (hemD, cobA), as in step 5 of reaction sequence 2.
7. Uroporphyrinogen III => Coproporphyrinogen III. Reaction R03197 (hemE), as in step 6 of reaction sequence 2.
8. Coproporphyrinogen III => Protoporphyrinogen IX. Coproporphyrinogen III + 2 S-Adenosyl-L-methionine <=> Protoporphyrinogen IX + 2 CO2 + 2 L-Methionine + 2 5'-Deoxyadenosine (R06895, EC 1.3.98.3). Catalysed by oxygen-independent coproporphyrinogen III oxidase: hemN (LMOATCC19117_1485).
9. Protoporphyrinogen IX => Protoporphyrin. Protoporphyrinogen IX + 3 Oxygen <=> Protoporphyrin + 3 Hydrogen peroxide (R03222, EC 1.3.3.4). Catalysed by protoporphyrinogen/coproporphyrinogen III oxidase: hemG.
10. Protoporphyrin => Heme. Protoporphyrin + Fe2+ <=> Heme + 2 H+ (R00310, EC 4.98.1.1). Catalysed by protoporphyrin/coproporphyrin ferrochelatase: hemH.

Name of this pathway: Biosynthesis of cofactors - Listeria monocytogenes ATCC 19117 (serotype 4d)
KEGG pathway lmoa01240
Class: Pathway map
